Exchange/demand reaction in Corynebacterium aurimucosum ATCC 700975
Subsystem of AGORA 1.03 Corynebacterium aurimucosum ATCC 700975, a genome-scale metabolic model of Corynebacterium aurimucosum ATCC 700975. It holds 140 reactions and 101 genes.

reaction | equation | compartment | EC | gene rule | PMID
Demand for ATP, Cytosolic | ATP + Water -> ADP + proton + hydrogenphosphate | cytosol | - | - | -
DNA replication | -> DNA replication | cytosol | - | unknown gene and (g.2212.peg.1299 or g.2212.peg.1400) and g.2212.peg.1527 and g.2212.peg.1222 and g.2212.peg.2306 and unknown gene and (g.2212.peg.763 or g.2212.peg.2346) and g.2212.peg.1591 and g.2212.peg.649 and (g.2212.peg.1189 or g.2212.peg.1923) and g.2212.peg.1601 and g.2212.peg.100 and g.2212.peg.1245 and unknown genes and g.2212.peg.1505 and g.2212.peg.423 and unknown gene and g.2212.peg.740 and g.2212.peg.600 and g.2212.peg.639 and g.2212.peg.394 and unknown gene | -
Protein biosynthesis | -> Protein biosynthesis | cytosol | - | g.2212.peg.155 and g.2212.peg.1955 and g.2212.peg.1001 and g.2212.peg.917 and g.2212.peg.1387 and g.2212.peg.1616 and g.2212.peg.2524 and g.2212.peg.863 and g.2212.peg.1791 and g.2212.peg.2055 and g.2212.peg.1692 and g.2212.peg.1676 and g.2212.peg.1809 and g.2212.peg.901 and unknown gene and g.2212.peg.752 and g.2212.peg.1813 and g.2212.peg.1194 and g.2212.peg.2556 and g.2212.peg.1797 and g.2212.peg.167 and g.2212.peg.943 and g.2212.peg.431 and g.2212.peg.2417 and g.2212.peg.682 and g.2212.peg.1238 and g.2212.peg.853 and g.2212.peg.3 and unknown gene and g.2212.peg.1375 and g.2212.peg.84 and g.2212.peg.647 and g.2212.peg.2566 and g.2212.peg.1111 and g.2212.peg.1485 and g.2212.peg.685 and g.2212.peg.1506 and g.2212.peg.1429 and g.2212.peg.316 and g.2212.peg.2240 and g.2212.peg.2296 and g.2212.peg.1781 and g.2212.peg.1131 and g.2212.peg.1269 and g.2212.peg.1635 and g.2212.peg.1981 and g.2212.peg.382 and g.2212.peg.397 and g.2212.peg.2462 and g.2212.peg.1764 and g.2212.peg.1349 and g.2212.peg.1866 and g.2212.peg.1937 and unknown gene and g.2212.peg.1137 and g.2212.peg.1950 and g.2212.peg.1627 and g.2212.peg.1207 and g.2212.peg.1681 and g.2212.peg.1445 and g.2212.peg.1344 and g.2212.peg.1792 and g.2212.peg.1637 and unknown gene and g.2212.peg.586 and g.2212.peg.1578 and g.2212.peg.1012 and g.2212.peg.1874 and g.2212.peg.1685 and g.2212.peg.580 and g.2212.peg.1361 and g.2212.peg.422 and g.2212.peg.1136 and unknown gene and g.2212.peg.1518 and g.2212.peg.815 and g.2212.peg.1934 | -
RNA transcription | -> RNA transcription | cytosol | - | g.2212.peg.2421 and g.2212.peg.1229 and unknown gene and g.2212.peg.771 and g.2212.peg.1834 and g.2212.peg.1292 and g.2212.peg.1337 and g.2212.peg.114 and unknown gene and g.2212.peg.826 and unknown genes and g.2212.peg.555 | -
Boundary reactions, cytosol, leaves the system: 5-Methylthio-D-ribose; L-homocysteine.
Boundary reactions, cytosol, both ways: 4,5-dihydroxy-2,3-pentanedione; Produced biomass.
Boundary reactions, extracellular space, both ways: meso-2,6-Diaminoheptanedioate; L-dopa; 3-methyl-2-oxopentanoate; 4-Aminobutanoate; 4-Aminobenzoate; 4-hydroxybenzoate; 5-hydroxy-L-tryptophan; acetate; acetaldehyde; N-acetyl-D-glucosamine; (R)-Acetoin; Adenosine; 2-Oxoglutarate; L-alanine; L-alanyl-L-aspartate; L-alanyl-L-glutamine; L-alanyl-L-glutamate; L-alanylglycine; L-alanyl-L-histidine; L-alanyl-L-leucine; L-alanyl-L-threonine; L-arabinose; Arbutin; L-argininium(1+); L-asparagine; L-aspartate(1-); (R)-3-hydroxybutyrate; Biotin; calcium(2+); Cadmium; L-cysteinylglycine; Choline; Citrate; Chloride; carbon dioxide; Co2+; Cu2+; L-cysteine; Cytidine; 2-deoxyadenosine; Deoxycytidine; Deoxyguanosine; Deoxyinosine; dopaminium(1+); Deoxyuridine; ethanol; Fe2+; Fe3+; Formate; D-Fructose; galactitol; D-Glucosamine; glycolaldehyde; D-glucose; L-glutamine; L-glutamate(1-); Glycine; Glycyl-L-asparagine; Glycyl-L-aspartate; glycine betaine; Glycerol; Gly-Cys; Glycyl-L-glutamine; Glycyl-L-glutamate; Glycylleucine; Glycyl-L-methionine; Glycylphenylalanine; Glycylproline; Glycyl-L-tyrosine; Reduced glutathione; Guanine; proton; Water; Hydrogen sulfide; L-histidine; histamium; Hypoxanthine; L-isoleucine; Inosine; potassium; (S)-lactate; L-leucine; L-lysinium(1+); (S)-malate(2-); Maltose; Maltohexaose; maltotriose; D-Mannose; D-Methionine; L-methionine; L-methionyl-L-alanine; L-methionine-R-sulfoxide; L-Methionine Sulfoxide; magnesium; Mn2+; D-Mannitol; Sodium; Nicotinate; Ammonium; Nitrite; O2; octadecanoate (n-C18:0); Ornithine; L-phenylalanine; Protoheme; hydrogenphosphate; propionate; Diphosphate; L-proline; Pyridoxamine; Pyridoxal; Pyridoxine; Salicin; D-glucitol; L-serine; sulfate; Spermidine; serotonin(1+); Succinate; Sucrose; Thiamin; L-threonine; Thymidine; Trehalose; L-tryptophan; tryptaminium; tetradecanoate (n-C14:0); tyraminium; L-tyrosine; Uridine; L-valine; Zinc.